Pathway: Glycerophospholipid metabolism - Methylosinus sp. 3S-1
KEGG pathway myss00564
Organism: Methylosinus sp. 3S-1 (Prokaryotes > Bacteria > Alphaproteobacteria > Methylosinus)
The steps and any description are KEGG's general ones. This genome's genes are matched to them by orthology.
Only part of this genome's gene assignments is listed here.
Class: Metabolism > Lipid metabolism

[Reactions]
* Phosphatidylcholine => Choline phosphate + 1,2-Diacyl-sn-glycerol. Phosphatidylcholine + H2O <=> 1,2-Diacyl-sn-glycerol + Choline phosphate (R01312, EC 3.1.4.3). Catalysed by phospholipase C: Ms3S1_09500.
* sn-Glycerol 3-phosphate <=> Glycerone phosphate. sn-Glycerol 3-phosphate + FAD <=> Glycerone phosphate + FADH2 (R00848, EC 1.1.5.3). Catalysed by glycerol-3-phosphate dehydrogenase: glpD (Ms3S1_21560).
* Phosphatidylethanolamine => Ethanolamine phosphate + 1,2-Diacyl-sn-glycerol. Phosphatidylethanolamine + H2O <=> 1,2-Diacyl-sn-glycerol + Ethanolamine phosphate (R02052, EC 3.1.4.3). Catalysed by phospholipase C: Ms3S1_09500.
* CDP-diacylglycerol => Phosphatidylglycerophosphate. CDP-diacylglycerol + sn-Glycerol 3-phosphate <=> CMP + Phosphatidylglycerophosphate (R01801, EC 2.7.8.5). Catalysed by CDP-diacylglycerol---glycerol-3-phosphate 3-phosphatidyltransferase: pgsA (Ms3S1_07360).
* Phosphatidylglycerol => 1,2-Diacyl-sn-glycerol + 1,2-Diacyl-sn-glycerol. Phosphatidylglycerol + H2O <=> 1,2-Diacyl-sn-glycerol + sn-Glycerol 3-phosphate (R02027, EC 3.1.4.3). Catalysed by phospholipase C: Ms3S1_09500.
